Benzoate degradation - Shewanella sp. YLB-09
KEGG pathway shey00362
Organism: Shewanella sp. YLB-09 (Prokaryotes > Bacteria > other Gammaproteobacteria > Shewanella)
Projected from a reference pathway through KEGG orthologs, so not all of it need apply to this organism.
Only part of this genome's gene assignments is listed here.
Class: Metabolism > Xenobiotics biodegradation and metabolism

Reactions
  3-Oxoadipyl-CoA => Succinyl-CoA + Acetyl-CoA. Succinyl-CoA + Acetyl-CoA <=> CoA + 3-Oxoadipyl-CoA (R00829, EC 2.3.1.16). Catalysed by acetyl-CoA acyltransferase: fadA (FS418_00090), fadI (FS418_09815).
  3-Hydroxypimeloyl-CoA => 3-Oxopimeloyl-CoA. 3-Hydroxypimeloyl-CoA + NAD+ <=> 3-Oxopimeloyl-CoA + NADH + H+ (R05305, EC 1.1.1.35). Catalysed by 3-hydroxyacyl-CoA dehydrogenase / enoyl-CoA hydratase / 3-hydroxybutyryl-CoA epimerase: fadJ (FS418_09820); 3-hydroxyacyl-CoA dehydrogenase / enoyl-CoA hydratase / 3-hydroxybutyryl-CoA epimerase / enoyl-CoA isomerase: fadB (FS418_00095).
  3-Oxopimeloyl-CoA => Glutaryl-CoA. 3-Oxopimeloyl-CoA + CoA <=> Glutaryl-CoA + Acetyl-CoA (R05586, EC 2.3.1.16). Catalysed by acetyl-CoA acyltransferase: fadA, fadI.
  Crotonoyl-CoA => (S)-3-Hydroxybutanoyl-CoA. (S)-3-Hydroxybutanoyl-CoA <=> Crotonoyl-CoA + H2O (R03026, EC 4.2.1.17). Catalysed by 3-hydroxyacyl-CoA dehydrogenase / enoyl-CoA hydratase / 3-hydroxybutyryl-CoA epimerase: fadJ; 3-hydroxyacyl-CoA dehydrogenase / enoyl-CoA hydratase / 3-hydroxybutyryl-CoA epimerase / enoyl-CoA isomerase: fadB.
  Acetoacetyl-CoA => Acetyl-CoA. 2 Acetyl-CoA <=> CoA + Acetoacetyl-CoA (R00238, EC 2.3.1.16). Catalysed by acetyl-CoA acyltransferase: fadA, fadI.
